One subsystem of GCA_001729785.1 (dienerlab/2026_strain_course), a genome-scale metabolic model of an organism or community that the file does not name: 113 reactions and 14 genes.

1. Butanoate:CoA ligase (AMP-forming), EC 6.2.1.2, 6.2.1.3
   ATP + CoA + Butyrate => PPi + H+ + AMP + Butyryl-CoA  (cytosol)
   Genes: CP017183_1_2543

2. Palmitate:CoA ligase (AMP-forming), EC 6.2.1.2, 6.2.1.3
   ATP + CoA + Palmitate => PPi + H+ + AMP + Palmitoyl-CoA  (cytosol)
   Genes: CP017183_1_2543

3. FACOAL140(ISO), EC 6.2.1.2, 6.2.1.3
   ATP + CoA + fa1 => PPi + AMP + fa1coa  (cytosol)
   Genes: CP017183_1_2543

4. FACOAL150(anteiso), EC 6.2.1.2, 6.2.1.3
   ATP + CoA + fa4 => PPi + AMP + fa4coa  (cytosol)
   Genes: CP017183_1_2543

5. FACOAL150(ISO), EC 6.2.1.2, 6.2.1.3
   ATP + CoA + fa3 => PPi + AMP + fa3coa  (cytosol)
   Genes: CP017183_1_2543

6. FACOAL160(ISO), EC 6.2.1.2, 6.2.1.3
   ATP + CoA + fa6 => PPi + AMP + fa6coa  (cytosol)
   Genes: CP017183_1_2543

7. FACOAL170(anteiso), EC 6.2.1.2, 6.2.1.3
   ATP + CoA + fa12 => PPi + AMP + fa12coa  (cytosol)
   Genes: CP017183_1_2543

8. FACOAL170(ISO), EC 6.2.1.2, 6.2.1.3
   ATP + CoA + fa11 => PPi + AMP + fa11coa  (cytosol)
   Genes: CP017183_1_2543

9. Dodecanoyl-[acyl-carrier protein]:malonyl-CoA C-acyltransferase(decarboxylating, oxoacyl- and enoyl-reducing), EC 1.3.1.9
   H+ + NADH + (2E)-Dodecenoyl-[acp] => NAD + Dodecanoyl-ACP  (cytosol)
   Genes: CP017183_1_2371 or CP017183_1_2543

10. dodecanoyl-[acyl-carrier-protein]:malonyl-[acyl-carrier-protein] C-acyltransferase (decarboxylating), EC 2.3.1.179, 2.3.1.41
   H+ + Dodecanoyl-ACP + Malonyl-acyl-carrierprotein- => CO2 + 3-oxotetradecanoyl-acp + ACP  (cytosol)
   Genes: CP017183_1_1584 or CP017183_1_1588 or CP017183_1_2543 or CP017183_1_3008 or CP017183_1_4069 or CP017183_1_836

11. (3R)-3-Hydroxytetradecanoyl-[acyl-carrier-protein]:NADP+ oxidoreductase, EC 1.1.1.100
   NADP + HMA <=> H+ + NADPH + 3-oxotetradecanoyl-acp  (cytosol)
   Genes: CP017183_1_1586 or CP017183_1_2543 or CP017183_1_4068

12. Dodecanoyl-[acyl-carrier-protein] hydrolase, EC 3.1.2.14
   H2O + Dodecanoyl-ACP => H+ + ACP + ddca  (cytosol)
   Genes: CP017183_1_1009 or CP017183_1_1018 or CP017183_1_4046

13. acyl-coenzyme A ligase, EC 6.2.1.2, 6.2.1.3
   ATP + CoA + ddca => PPi + H+ + AMP + Lauroyl-CoA  (cytosol)
   Genes: CP017183_1_2543

14. (3R)-3-Hydroxybutanoyl-[acyl-carrier-protein] hydro-lyase, EC 4.2.1.59
   (R)-3-Hydroxybutanoyl-[acyl-carrier protein] => H2O + But-2-enoyl-[acyl-carrier protein]  (cytosol)
   Genes: CP017183_1_1478 or CP017183_1_792

15. Butyryl-[acyl-carrier protein]:malonyl-CoA C-acyltransferase(decarboxylating, oxoacyl- and enoyl-reducing), EC 1.3.1.9
   H+ + NADH + But-2-enoyl-[acyl-carrier protein] => NAD + Butyryl-ACP  (cytosol)
   Genes: CP017183_1_2371 or CP017183_1_2543

16. butyryl-[acyl-carrier protein]:malonyl-[acyl-carrier-protein] C-acyltransferase (decarboxylating), EC 2.3.1.179, 2.3.1.41
   H+ + Butyryl-ACP + Malonyl-acyl-carrierprotein- => CO2 + 3-Oxohexanoyl-[acp] + ACP  (cytosol)
   Genes: CP017183_1_1584 or CP017183_1_1588 or CP017183_1_2543 or CP017183_1_3008 or CP017183_1_4069 or CP017183_1_836

17. (3R)-3-Hydroxyhexanoyl-[acyl-carrier-protein]:NADP+ oxidoreductase, EC 1.1.1.100
   NADP + D-3-Hydroxyhexanoyl-[acp] <=> H+ + NADPH + 3-Oxohexanoyl-[acp]  (cytosol)
   Genes: CP017183_1_1586 or CP017183_1_2543 or CP017183_1_4068

18. 3-hydroxyacyl-[acyl-carrier-protein] dehydratase (n-C4:0), EC 4.2.1.59
   (R)-3-Hydroxyacyl-[acyl-carrier protein] <=> H2O + But-2-enoyl-[acyl-carrier protein]  (cytosol)
   Genes: CP017183_1_1478 or CP017183_1_792

19. (3R)-3-Hydroxybutanoyl-[acyl-carrier-protein] hydro-lyase, EC 4.2.1.59
   D-3-Hydroxyhexanoyl-[acp] <=> H2O + (2E)-Hexenoyl-[acp]  (cytosol)
   Genes: CP017183_1_1478 or CP017183_1_2543 or CP017183_1_792

20. Hexanoyl-[acyl-carrier protein]:malonyl-CoA C-acyltransferase(decarboxylating, oxoacyl- and enoyl-reducing), EC 1.3.1.9
   H+ + NADH + (2E)-Hexenoyl-[acp] => NAD + Hexanoyl-ACP  (cytosol)
   Genes: CP017183_1_2371 or CP017183_1_2543

21. hexanoyl-[acyl-carrier protein]:malonyl-[acyl-carrier-protein] C-acyltransferase (decarboxylating), EC 2.3.1.179, 2.3.1.41
   H+ + Hexanoyl-ACP + Malonyl-acyl-carrierprotein- => CO2 + 3-oxooctanoyl-acp + ACP  (cytosol)
   Genes: CP017183_1_1584 or CP017183_1_1588 or CP017183_1_2543 or CP017183_1_3008 or CP017183_1_4069 or CP017183_1_836

22. (3R)-3-Hydroxyoctanoyl-[acyl-carrier-protein]:NADP+ oxidoreductase, EC 1.1.1.100
   NADP + (R)-3-Hydroxyoctanoyl-[acyl-carrier protein] <=> H+ + NADPH + 3-oxooctanoyl-acp  (cytosol)
   Genes: CP017183_1_1586 or CP017183_1_2543 or CP017183_1_4068

23. (3R)-3-Hydroxypalmitoyl-[acyl-carrier-protein] hydro-lyase, EC 4.2.1.59
   R-3-hydroxypalmitoyl-acyl-carrierprotein- <=> H2O + (2E)-Hexadecenoyl-[acp]  (cytosol)
   Genes: CP017183_1_1478 or CP017183_1_2543 or CP017183_1_792

24. Hexadecanoyl-[acyl-carrier protein]:malonyl-CoA C-acyltransferase(decarboxylating, oxoacyl- and enoyl-reducing), EC 1.3.1.9
   H+ + NADH + (2E)-Hexadecenoyl-[acp] => NAD + hexadecanoyl-acp  (cytosol)
   Genes: CP017183_1_2371 or CP017183_1_2543

25. trans hexadecenoyl-[acp] reductase, EC 1.3.1.9
   H+ + NADH + (2E)-Hexadecenoyl-[acp] => NAD + Palmitoyl-ACP  (cytosol)
   Genes: CP017183_1_2371

26. 3-oxoacyl-[acyl-carrier-protein] synthase (n-C18:0), EC 2.3.1.179, 2.3.1.41
   H+ + Malonyl-acyl-carrierprotein- + Palmitoyl-ACP => CO2 + ACP + 3-Oxooctadecanoyl-[acyl-carrier protein]  (cytosol)
   Genes: CP017183_1_1588 or CP017183_1_3008 or CP017183_1_4069 or CP017183_1_836

27. 3-oxoacyl-[acyl-carrier-protein] reductase (n-C18:0), EC 1.1.1.100
   H+ + NADPH + 3-Oxooctadecanoyl-[acyl-carrier protein] <=> NADP + R-3-Hydroxyoctadecanoyl-acyl-carrierprotein-  (cytosol)
   Genes: CP017183_1_1586 or CP017183_1_4068

28. 3-hydroxyacyl-[acyl-carrier-protein] dehydratase (n-C18:0), EC 4.2.1.59
   R-3-Hydroxyoctadecanoyl-acyl-carrierprotein- => H2O + trans-octadec-2-enoyl-[acyl-carrier protein]  (cytosol)
   Genes: CP017183_1_1478 or CP017183_1_792

29. (3R)-3-Hydroxybutanoyl-[acyl-carrier-protein] hydro-lyase, EC 4.2.1.59
   (R)-3-Hydroxyoctanoyl-[acyl-carrier protein] => H2O + (2E)-Octenoyl-[acp]  (cytosol)
   Genes: CP017183_1_1478 or CP017183_1_2543 or CP017183_1_792

30. Octanoyl-[acyl-carrier protein]:malonyl-CoA C-acyltransferase(decarboxylating, oxoacyl- and enoyl-reducing), EC 1.3.1.9
   H+ + NADH + (2E)-Octenoyl-[acp] => NAD + Octanoyl-ACP  (cytosol)
   Genes: CP017183_1_2371 or CP017183_1_2543

31. Octanoyl-[acyl-carrier protein]:malonyl-[acyl-carrier-protein] C-acyltransferase (decarboxylating), EC 2.3.1.179, 2.3.1.41
   H+ + Octanoyl-ACP + Malonyl-acyl-carrierprotein- => CO2 + 3-oxodecanoyl-acp + ACP  (cytosol)
   Genes: CP017183_1_1584 or CP017183_1_1588 or CP017183_1_2543 or CP017183_1_3008 or CP017183_1_4069 or CP017183_1_836

32. (3R)-3-Hydroxydecanoyl-[acyl-carrier-protein]:NADP+ oxidoreductase, EC 1.1.1.100
   H+ + NADPH + 3-oxodecanoyl-acp => NADP + (R)-3-Hydroxydecanoyl-[acyl-carrier protein]  (cytosol)
   Genes: CP017183_1_1586 or CP017183_1_2543 or CP017183_1_4068

33. (3R)-3-Hydroxybutanoyl-[acyl-carrier-protein] hydro-lyase, EC 4.2.1.59
   (R)-3-Hydroxydecanoyl-[acyl-carrier protein] <=> H2O + (2E)-Decenoyl-[acp]  (cytosol)
   Genes: CP017183_1_1478 or CP017183_1_2543 or CP017183_1_792

34. Decanoyl-[acyl-carrier protein]:malonyl-CoA C-acyltransferase(decarboxylating, oxoacyl- and enoyl-reducing), EC 1.3.1.9
   H+ + NADH + (2E)-Decenoyl-[acp] => NAD + Decanoyl-ACP  (cytosol)
   Genes: CP017183_1_2371 or CP017183_1_2543

35. Decanoyl-[acyl-carrier protein]:malonyl-[acyl-carrier-protein] C-acyltransferase (decarboxylating), EC 2.3.1.179, 2.3.1.41
   H+ + Decanoyl-ACP + Malonyl-acyl-carrierprotein- => CO2 + 3-oxododecanoyl-acp + ACP  (cytosol)
   Genes: CP017183_1_1584 or CP017183_1_1588 or CP017183_1_2543 or CP017183_1_3008 or CP017183_1_4069 or CP017183_1_836

36. (3R)-3-Hydroxydodecanoyl-[acyl-carrier-protein]:NADP+ oxidoreductase, EC 1.1.1.100
   NADP + D-3-Hydroxydodecanoyl-[acp] <=> H+ + NADPH + 3-oxododecanoyl-acp  (cytosol)
   Genes: CP017183_1_1586 or CP017183_1_2543 or CP017183_1_4068

37. fatty-acyl-ACP hydrolase, EC 3.1.2.14
   H2O + Decanoyl-ACP => H+ + ACP + Decanoate  (cytosol)
   Genes: CP017183_1_1018

38. fatty-acid--CoA ligase (decanoate), peroxisomal, EC 6.2.1.2, 6.2.1.3
   ATP + CoA + Decanoate => PPi + H+ + AMP + Decanoyl-CoA  (cytosol)
   Genes: CP017183_1_2543

39. fatty-acyl-ACP hydrolase, EC 3.1.2.14
   H2O + Octanoyl-ACP => H+ + ACP + octanoate  (cytosol)
   Genes: CP017183_1_1018

40. octanoyl-CoA ligase, EC 6.2.1.2, 6.2.1.3
   ATP + CoA + octanoate => PPi + H+ + AMP + Octanoyl-CoA  (cytosol)
   Genes: CP017183_1_2543

41. (3R)-3-Hydroxypalmitoyl-[acyl-carrier-protein] hydro-lyase, EC 4.2.1.59
   HMA <=> H2O + (2E)-Tetradecenoyl-[acp]  (cytosol)
   Genes: CP017183_1_1478 or CP017183_1_2543 or CP017183_1_792

42. Tetradecanoyl-[acyl-carrier protein]:malonyl-CoA C-acyltransferase(decarboxylating, oxoacyl- and enoyl-reducing), EC 1.3.1.9
   H+ + NADH + (2E)-Tetradecenoyl-[acp] => NAD + Myristoyl-ACP  (cytosol)
   Genes: CP017183_1_2371 or CP017183_1_2543

43. Tetradecanoyl-[acyl-carrier protein]:malonyl-[acyl-carrier-protein] C-acyltransferase (decarboxylating), EC 2.3.1.179, 2.3.1.41
   H+ + Myristoyl-ACP + Malonyl-acyl-carrierprotein- => CO2 + 3-oxohexadecanoyl-acp + ACP  (cytosol)
   Genes: CP017183_1_1584 or CP017183_1_1588 or CP017183_1_2543 or CP017183_1_3008 or CP017183_1_4069 or CP017183_1_836

44. (3R)-3-Hydroxypalmitoyl-[acyl-carrier-protein]:NADP+ oxidoreductase, EC 1.1.1.100
   NADP + R-3-hydroxypalmitoyl-acyl-carrierprotein- <=> H+ + NADPH + 3-oxohexadecanoyl-acp  (cytosol)
   Genes: CP017183_1_1586 or CP017183_1_2543 or CP017183_1_4068

45. fatty-acyl-ACP hydrolase, EC 3.1.2.14
   H2O + Myristoyl-ACP => H+ + ACP + Myristic acid  (cytosol)
   Genes: CP017183_1_1018

46. acyl-coenzyme A ligase, EC 6.2.1.2, 6.2.1.3
   ATP + CoA + Myristic acid => PPi + H+ + AMP + Myristoyl-CoA  (cytosol)
   Genes: CP017183_1_2543

47. (3R)-3-Hydroxybutanoyl-[acyl-carrier protein]:NADP+ oxidoreductase, EC 1.1.1.100
   NADP + (R)-3-Hydroxybutanoyl-[acyl-carrier protein] <=> H+ + NADPH + Acetoacetyl-ACP  (cytosol)
   Genes: CP017183_1_1586 or CP017183_1_2543 or CP017183_1_4068

48. Acyl-[acyl-carrier-protein]:malonyl-[acyl-carrier-protein] C-acyltransferase (decarboxylating), EC 2.3.1.179, 2.3.1.41
   H+ + Malonyl-acyl-carrierprotein- + Acetyl-ACP => CO2 + Acetoacetyl-ACP + ACP  (cytosol)
   Genes: CP017183_1_1584 or CP017183_1_1588 or CP017183_1_2543 or CP017183_1_3008 or CP017183_1_4069 or CP017183_1_836

49. 4-methyl-3-oxo-hexanoyl-ACP:NADP+ oxidoreductase, EC 1.1.1.100
   H+ + NADPH + 4-methyl-3-oxo-hexanoyl-ACP <=> NADP + 4-methyl-3-hydroxy-hexanoyl-ACP  (cytosol)
   Genes: CP017183_1_1586 or CP017183_1_4068

50. 6-methyl-3-oxo-octanoyl-ACP:NADP+ oxidoreductase, EC 1.1.1.100
   H+ + NADPH + 6-methyl-3-oxo-octanoyl-ACP <=> NADP + 6-methyl-3-hydroxy-octanoyl-ACP  (cytosol)
   Genes: CP017183_1_1586 or CP017183_1_4068

51. 8-methyl-3-oxo-decanoyl-ACP:NADP+ oxidoreductase, EC 1.1.1.100
   H+ + NADPH + 8-methyl-3-oxo-decanoyl-ACP <=> NADP + 8-methyl-3-hydroxy-decanoyl-ACP  (cytosol)
   Genes: CP017183_1_1586 or CP017183_1_4068

52. 10-methyl-3-oxo-dodecanoyl-ACP:NADP+ oxidoreductase, EC 1.1.1.100
   H+ + NADPH + 10-methyl-3-oxo-dodecanoyl-ACP <=> NADP + 10-methyl-3-hydroxy-dodecanoyl-ACP  (cytosol)
   Genes: CP017183_1_1586 or CP017183_1_4068

53. 12-methyl-3-oxo-tetra-decanoyl-ACP:NADP+ oxidoreductase, EC 1.1.1.100
   H+ + NADPH + 12-methyl-3-oxo-tetra-decanoyl-ACP <=> NADP + 12-methyl-3-hydroxy-tetra-decanoyl-ACP  (cytosol)
   Genes: CP017183_1_1586 or CP017183_1_4068

54. 14-methyl-3-oxo-hexa-decanoyl-ACP:NADP+ oxidoreductase, EC 1.1.1.100
   H+ + NADPH + 14-methyl-3-oxo-hexa-decanoyl-ACP <=> NADP + 14-methyl-3-hydroxy-hexa-decanoyl-ACP  (cytosol)
   Genes: CP017183_1_1586 or CP017183_1_4068

55. 5-methyl-3-oxo-hexanoyl-ACP:NADP+ oxidoreductase, EC 1.1.1.100
   H+ + NADPH + 5-methyl-3-oxo-hexanoyl-ACP <=> NADP + 5-methyl-3-hydroxy-hexanoyl-ACP  (cytosol)
   Genes: CP017183_1_1586 or CP017183_1_4068

56. 7-methyl-3-oxo-octanoyl-ACP:NADP+ oxidoreductase, EC 1.1.1.100
   H+ + NADPH + 7-methyl-3-oxo-octanoyl-ACP <=> NADP + 7-methyl-3-hydroxy-octanoyl-ACP  (cytosol)
   Genes: CP017183_1_1586 or CP017183_1_4068

57. 9-methyl-3-oxo-decanoyl-ACP:NADP+ oxidoreductase, EC 1.1.1.100
   H+ + NADPH + 9-methyl-3-oxo-decanoyl-ACP <=> NADP + 9-methyl-3-hydroxy-decanoyl-ACP  (cytosol)
   Genes: CP017183_1_1586 or CP017183_1_4068

58. 11-methyl-3-oxo-dodecanoyl-ACP:NADP+ oxidoreductase, EC 1.1.1.100
   H+ + NADPH + 11-methyl-3-oxo-dodecanoyl-ACP <=> NADP + 11-methyl-3-hydroxy-dodecanoyl-ACP  (cytosol)
   Genes: CP017183_1_1586 or CP017183_1_4068

59. 13-methyl-3-oxo-tetra-decanoyl-ACP:NADP+ oxidoreductase, EC 1.1.1.100
   H+ + NADPH + 13-methyl-3-oxo-tetra-decanoyl-ACP <=> NADP + 13-methyl-3-hydroxy-tetra-decanoyl-ACP  (cytosol)
   Genes: CP017183_1_1586 or CP017183_1_4068

60. 15-methyl-3-oxo-hexa-decanoyl-ACP:NADP+ oxidoreductase, EC 1.1.1.100
   H+ + NADPH + 15-methyl-3-oxo-hexa-decanoyl-ACP <=> NADP + 15-methyl-3-hydroxy-hexa-decanoyl-ACP  (cytosol)
   Genes: CP017183_1_1586 or CP017183_1_4068

61. 4-methyl-3-oxo-pentanoyl-ACP:NADP+ oxidoreductase, EC 1.1.1.100
   H+ + NADPH + 4-methyl-3-oxo-pentanoyl-ACP <=> NADP + 4-methyl-3-hydroxy-pentanoyl-ACP  (cytosol)
   Genes: CP017183_1_1586 or CP017183_1_4068

62. 6-methyl-3-oxo-heptanoyl-ACP:NADP+ oxidoreductase, EC 1.1.1.100
   H+ + NADPH + 6-methyl-3-oxo-heptanoyl-ACP <=> NADP + 6-methyl-3-hydroxy-heptanoyl-ACP  (cytosol)
   Genes: CP017183_1_1586 or CP017183_1_4068

63. 8-methyl-3-oxo-nonanoyl-ACP:NADP+ oxidoreductase, EC 1.1.1.100
   H+ + NADPH + 8-methyl-3-oxo-nonanoyl-ACP <=> NADP + 8-methyl-3-hydroxy-nonanoyl-ACP  (cytosol)
   Genes: CP017183_1_1586 or CP017183_1_4068

64. 10-methyl-3-oxo-undecanoyl-ACP:NADP+ oxidoreductase, EC 1.1.1.100
   H+ + NADPH + 10-methyl-3-oxo-undecanoyl-ACP <=> NADP + 10-methyl-3-hydroxy-undecanoyl-ACP  (cytosol)
   Genes: CP017183_1_1586 or CP017183_1_4068

65. 12-methyl-3-oxo-tridecanoyl-ACP:NADP+ oxidoreductase, EC 1.1.1.100
   H+ + NADPH + 12-methyl-3-oxo-tridecanoyl-ACP <=> NADP + 12-methyl-3-hydroxy-tridecanoyl-ACP  (cytosol)
   Genes: CP017183_1_1586 or CP017183_1_4068

66. 14-methyl-3-oxo-pentadecanoyl-ACP:NADP+ oxidoreductase, EC 1.1.1.100
   H+ + NADPH + 14-methyl-3-oxo-pentadecanoyl-ACP <=> NADP + 14-methyl-3-hydroxy-pentadecanoyl-ACP  (cytosol)
   Genes: CP017183_1_1586 or CP017183_1_4068

67. 3-Hydroxyoctodecanoyl-ACP:NADP+ oxidoreductase, EC 1.1.1.100
   H+ + NADPH + 3-Oxooctodecanoyl-ACP <=> NADP + 3-Hydroxyoctodecanoyl-ACP  (cytosol)
   Genes: CP017183_1_1586 or CP017183_1_4068

68. acyl-[acyl-carrier-protein]:NAD+ oxidoreductase, EC 1.3.1.9
   H+ + NADH + trans-2,3-Dehydroacyl-[acyl-carrier protein] => NAD + Acyl-[acyl-carrier protein]  (cytosol)
   Genes: CP017183_1_2371

69. (3R)-3-Hydroxypalmitoyl-[acyl-carrier protein] hydro-lyase, EC 4.2.1.59
   R-3-hydroxypalmitoyl-acyl-carrierprotein- <=> H2O + 2-Hexadecenoyl-[acyl-carrier protein]  (cytosol)
   Genes: CP017183_1_1478 or CP017183_1_792

70. rxn07579, EC 1.3.1.9
   H+ + NADH + (2E)-Octadecenoyl-[acp] => NAD + Stearoyl-[acyl-carrier protein]  (cytosol)
   Genes: CP017183_1_2371

71. 3-oxoacyl-[acyl-carrier-protein] synthase (n-C12:1), EC 2.3.1.179, 2.3.1.41
   H+ + Malonyl-acyl-carrierprotein- + cis-dec-3-enoyl-[acyl-carrier protein] => CO2 + ACP + 3-oxo-cis-dodec-5-enoyl-[acyl-carrier protein]  (cytosol)
   Genes: CP017183_1_1588 or CP017183_1_3008 or CP017183_1_4069 or CP017183_1_836

72. 3-oxoacyl-[acyl-carrier-protein] reductase (n-C12:1), EC 1.1.1.100
   H+ + NADPH + 3-oxo-cis-dodec-5-enoyl-[acyl-carrier protein] <=> NADP + (R)-3-hydroxy-cis-dodec-5-enoyl-[acyl-carrier protein]  (cytosol)
   Genes: CP017183_1_1586 or CP017183_1_4068

73. 3-hydroxyacyl-[acyl-carrier-protein] dehydratase (n-C12:1), EC 4.2.1.59
   (R)-3-hydroxy-cis-dodec-5-enoyl-[acyl-carrier protein] => H2O + trans-3-cis-5-dodecenoyl-[acyl-carrier protein]  (cytosol)
   Genes: CP017183_1_1478 or CP017183_1_792

74. enoyl-[acyl-carrier-protein] reductase (NADH) (n-C12:1), EC 1.3.1.9
   H+ + NADH + trans-3-cis-5-dodecenoyl-[acyl-carrier protein] <=> NAD + cis-dodec-5-enoyl-[acyl-carrier protein]  (cytosol)
   Genes: CP017183_1_2371

75. 3-oxoacyl-[acyl-carrier-protein] synthase (n-C14:1), EC 2.3.1.179, 2.3.1.41
   H+ + Malonyl-acyl-carrierprotein- + cis-dodec-5-enoyl-[acyl-carrier protein] => CO2 + ACP + 3-oxo-cis-myristol-7-eoyl-[acyl-carrier protein]  (cytosol)
   Genes: CP017183_1_1588 or CP017183_1_3008 or CP017183_1_4069 or CP017183_1_836

76. 3-oxoacyl-[acyl-carrier-protein] reductase (n-C14:1), EC 1.1.1.100
   H+ + NADPH + 3-oxo-cis-myristol-7-eoyl-[acyl-carrier protein] <=> NADP + (R)-3-hydroxy-cis-myristol-7-eoyl-[acyl-carrier protein]  (cytosol)
   Genes: CP017183_1_1586 or CP017183_1_4068

77. 3-hydroxyacyl-[acyl-carrier-protein] dehydratase (n-C14:1), EC 4.2.1.59
   (R)-3-hydroxy-cis-myristol-7-eoyl-[acyl-carrier protein] => H2O + trans-3-cis-7-myristoleoyl-[acyl-carrier protein]  (cytosol)
   Genes: CP017183_1_1478 or CP017183_1_792

78. enoyl-[acyl-carrier-protein] reductase (NADH) (n-C14:1), EC 1.3.1.9
   H+ + NADH + trans-3-cis-7-myristoleoyl-[acyl-carrier protein] <=> NAD + Tetradecenoyl-ACP  (cytosol)
   Genes: CP017183_1_2371

79. 3-oxoacyl-[acyl-carrier-protein] synthase (n-C16:1), EC 2.3.1.179, 2.3.1.41
   H+ + Malonyl-acyl-carrierprotein- + Tetradecenoyl-ACP => CO2 + ACP + 3-oxo-cis-palm-9-eoyl-[acyl-carrier protein]  (cytosol)
   Genes: CP017183_1_1588 or CP017183_1_3008 or CP017183_1_4069 or CP017183_1_836

80. 3-oxoacyl-[acyl-carrier-protein] reductase (n-C16:1), EC 1.1.1.100
   H+ + NADPH + 3-oxo-cis-palm-9-eoyl-[acyl-carrier protein] <=> NADP + (R)-3-hydroxy-cis-palm-9-eoyl-[acyl-carrier protein]  (cytosol)
   Genes: CP017183_1_1586 or CP017183_1_4068

81. 3-hydroxyacyl-[acyl-carrier-protein] dehydratase (n-C16:1), EC 4.2.1.59
   (R)-3-hydroxy-cis-palm-9-eoyl-[acyl-carrier protein] => H2O + trans-3-cis-9-palmitoleoyl-[acyl-carrier protein]  (cytosol)
   Genes: CP017183_1_1478 or CP017183_1_792

82. enoyl-[acyl-carrier-protein] reductase (NADH) (n-C16:1), EC 1.3.1.9
   H+ + NADH + trans-3-cis-9-palmitoleoyl-[acyl-carrier protein] <=> NAD + Hexadecenoyl-ACP  (cytosol)
   Genes: CP017183_1_2371

83. 3-oxoacyl-[acyl-carrier-protein] synthase (n-C18:1), EC 2.3.1.179, 2.3.1.41
   H+ + Malonyl-acyl-carrierprotein- + Hexadecenoyl-ACP => CO2 + ACP + 3-oxo-cis-vacc-11-enoyl-[acyl-carrier protein]  (cytosol)
   Genes: CP017183_1_1588 or CP017183_1_3008 or CP017183_1_4069 or CP017183_1_836

84. 3-oxoacyl-[acyl-carrier-protein] reductase (n-C18:1), EC 1.1.1.100
   H+ + NADPH + 3-oxo-cis-vacc-11-enoyl-[acyl-carrier protein] <=> NADP + (R)-3-hydroxy-cis-vacc-11-enoyl-[acyl-carrier protein]  (cytosol)
   Genes: CP017183_1_1586 or CP017183_1_4068

85. 3-hydroxyacyl-[acyl-carrier-protein] dehydratase (n-C18:1), EC 4.2.1.59
   (R)-3-hydroxy-cis-vacc-11-enoyl-[acyl-carrier protein] => H2O + trans-3-cis-11-vacceoyl-[acyl-carrier protein]  (cytosol)
   Genes: CP017183_1_1478 or CP017183_1_792

86. enoyl-[acyl-carrier-protein] reductase (NADH) (n-C18:1), EC 1.3.1.9
   H+ + NADH + trans-3-cis-11-vacceoyl-[acyl-carrier protein] <=> NAD + Octadecenoyl-ACP  (cytosol)
   Genes: CP017183_1_2371

87. fatty-acid-CoA ligase (decanoate transport via vectoral Co-A coupling), EC 6.2.1.2, 6.2.1.3
   ATP [cytosol] + CoA [cytosol] + H+ [extracellular space] + Decanoate [extracellular space] => PPi [cytosol] + 2 H+ [cytosol] + AMP [cytosol] + Decanoyl-CoA [cytosol]
   Genes: CP017183_1_2543

88. fatty-acid-CoA ligase (dodecanoate transport via vectoral Co-A coupling), EC 6.2.1.2, 6.2.1.3
   ATP [cytosol] + CoA [cytosol] + H+ [extracellular space] + ddca [extracellular space] => PPi [cytosol] + 2 H+ [cytosol] + AMP [cytosol] + Lauroyl-CoA [cytosol]
   Genes: CP017183_1_2543

89. fatty-acid-CoA ligase (tetradecanoate transport via vectoral Co-A coupling), EC 6.2.1.2, 6.2.1.3
   ATP [cytosol] + CoA [cytosol] + H+ [extracellular space] + Myristic acid [extracellular space] => PPi [cytosol] + 2 H+ [cytosol] + AMP [cytosol] + Myristoyl-CoA [cytosol]
   Genes: CP017183_1_2543

90. fatty-acid-CoA ligase (tetradecenoate transport via vectoral Co-A coupling), EC 6.2.1.2, 6.2.1.3
   ATP [cytosol] + CoA [cytosol] + H+ [extracellular space] + tetradecenoate [extracellular space] => PPi [cytosol] + H+ [cytosol] + AMP [cytosol] + Tetradecenoyl-CoA [cytosol]
   Genes: CP017183_1_2543

91. fatty-acid-CoA ligase (hexadecanoate transport via vectoral Co-A coupling), EC 6.2.1.2, 6.2.1.3
   ATP [cytosol] + CoA [cytosol] + H+ [extracellular space] + Palmitate [extracellular space] => PPi [cytosol] + 2 H+ [cytosol] + AMP [cytosol] + Palmitoyl-CoA [cytosol]
   Genes: CP017183_1_2543

92. fatty-acid-CoA ligase (hexadecenoate transport via vectoral Co-A coupling), EC 6.2.1.2, 6.2.1.3
   ATP [cytosol] + CoA [cytosol] + H+ [extracellular space] + hexadecenoate [extracellular space] => PPi [cytosol] + H+ [cytosol] + AMP [cytosol] + Hexadecenoyl-CoA [cytosol]
   Genes: CP017183_1_2543

93. fatty-acid-CoA ligase (octadecanoate transport via vectoral Co-A coupling), EC 6.2.1.2, 6.2.1.3
   ATP [cytosol] + CoA [cytosol] + H+ [extracellular space] + ocdca [extracellular space] => PPi [cytosol] + 2 H+ [cytosol] + AMP [cytosol] + strcoa [cytosol]
   Genes: CP017183_1_2543

94. fatty-acid-CoA ligase (octadecenoate transport via vectoral Co-A coupling), EC 6.2.1.2, 6.2.1.3
   ATP [cytosol] + CoA [cytosol] + H+ [extracellular space] + octadecenoate [extracellular space] => PPi [cytosol] + H+ [cytosol] + AMP [cytosol] + Octadecenoyl-CoA [cytosol]
   Genes: CP017183_1_2543

95. fatty-acid-CoA ligase (hexanoate transport via vectoral Co-A coupling), EC 6.2.1.2, 6.2.1.3
   ATP [cytosol] + CoA [cytosol] + H+ [extracellular space] + Hexanoate [extracellular space] => PPi [cytosol] + 2 H+ [cytosol] + AMP [cytosol] + Hexanoyl-CoA [cytosol]
   Genes: CP017183_1_2543

96. fatty-acid-CoA ligase (octanoate transport via vectoral Co-A coupling), EC 6.2.1.2, 6.2.1.3
   ATP [cytosol] + CoA [cytosol] + H+ [extracellular space] + octanoate [extracellular space] => PPi [cytosol] + 2 H+ [cytosol] + AMP [cytosol] + Octanoyl-CoA [cytosol]
   Genes: CP017183_1_2543

97. fatty-acid--CoA ligase (octadecynoate), EC 6.2.1.2, 6.2.1.3
   ATP + CoA + octadecynoate => PPi + AMP + Octadecynoyl-CoA  (cytosol)
   Genes: CP017183_1_2543

98. fatty-acyl-ACP hydrolase, EC 3.1.2.14
   H2O + Octadecanoyl-ACP => H+ + ACP + ocdca  (cytosol)
   Genes: CP017183_1_1018

99. acyl-coenzyme A ligase, EC 6.2.1.2, 6.2.1.3
   ATP + CoA + ocdca => PPi + H+ + AMP + strcoa  (cytosol)
   Genes: CP017183_1_2543

100. fatty-acid--CoA ligase (Iso-C16:1), EC 6.2.1.2, 6.2.1.3
   ATP + CoA + Fatty acid (Iso-C16:1) <=> PPi + H+ + AMP + Iso-C16:1 CoA  (cytosol)
   Genes: CP017183_1_2543

101. fatty-acid--CoA ligase (anteiso-C17:1), EC 6.2.1.2, 6.2.1.3
   ATP + CoA + Fatty acid (Anteiso-C17:1) <=> PPi + H+ + AMP + Anteiso-C17:1 CoA  (cytosol)
   Genes: CP017183_1_2543

102. fatty-acid--CoA ligase (Iso-C17:1), EC 6.2.1.2, 6.2.1.3
   ATP + CoA + Fatty acid (Iso-C17:1) <=> PPi + H+ + AMP + Iso-C17:1 CoA  (cytosol)
   Genes: CP017183_1_2543

103. fatty-acid--CoA ligase (Iso-C14:0), EC 6.2.1.2, 6.2.1.3
   ATP + CoA + fa1 => PPi + AMP + Iso-C14:0 CoA  (cytosol)
   Genes: CP017183_1_2543

104. fatty-acid--CoA ligase (anteiso-C15:0), EC 6.2.1.2, 6.2.1.3
   ATP + CoA + fa4 => PPi + AMP + Anteiso-C15:0 CoA  (cytosol)
   Genes: CP017183_1_2543

105. fatty-acid--CoA ligase (Iso-C15:0), EC 6.2.1.2, 6.2.1.3
   ATP + CoA + fa3 => PPi + AMP + Iso-C15:0 CoA  (cytosol)
   Genes: CP017183_1_2543

106. fatty-acid--CoA ligase (Iso-C16:0), EC 6.2.1.2, 6.2.1.3
   ATP + CoA + fa6 => PPi + AMP + Iso-C16:0 CoA  (cytosol)
   Genes: CP017183_1_2543

107. fatty-acid--CoA ligase (Iso-C17:0), EC 6.2.1.2, 6.2.1.3
   ATP + CoA + fa11 => PPi + AMP + Iso-C17:0 CoA  (cytosol)
   Genes: CP017183_1_2543

108. acyl coa transferase (c18:1(c9)), EC 6.2.1.2, 6.2.1.3
   ATP + CoA + Oleate => PPi + H+ + AMP + cis-octadec-9-enoyl-coa  (cytosol)
   Genes: CP017183_1_2543

109. b-ketoacyl synthetase (Iso-C14:0), EC 2.3.1.179, 2.3.1.41
   12 H+ + 8 NADPH + 4 Malonyl-acyl-carrierprotein- + Iso-C6:0 ACP => 4 H2O + 4 CO2 + 8 NADP + 4 ACP + Iso-C14:0 ACP  (cytosol)
   Genes: CP017183_1_1588 or CP017183_1_3008 or CP017183_1_4069 or CP017183_1_836

110. b-ketoacyl synthetase (Iso-C15:0), EC 2.3.1.179, 2.3.1.41
   12 H+ + 8 NADPH + 4 Malonyl-acyl-carrierprotein- + Iso-C7:0 ACP => 4 H2O + 4 CO2 + 8 NADP + 4 ACP + iso-C15:0 ACP  (cytosol)
   Genes: CP017183_1_1588 or CP017183_1_3008 or CP017183_1_4069 or CP017183_1_836

111. b-ketoacyl synthetase (C15:0), EC 2.3.1.179, 2.3.1.41
   15 H+ + 10 NADPH + 5 Malonyl-acyl-carrierprotein- + Fatty Acid (n-C5:0 ACP) => 5 H2O + 5 CO2 + 10 NADP + 5 ACP + pentadecanoyl-ACP (n-C15:0ACP)  (cytosol)
   Genes: CP017183_1_1588 or CP017183_1_3008 or CP017183_1_4069 or CP017183_1_836

112. b-ketoacyl synthetase (Iso-C16:0), EC 2.3.1.179, 2.3.1.41
   15 H+ + 10 NADPH + 5 Malonyl-acyl-carrierprotein- + Iso-C6:0 ACP => 5 H2O + 5 CO2 + 10 NADP + 5 ACP + Iso-C16:0 ACP  (cytosol)
   Genes: CP017183_1_1588 or CP017183_1_3008 or CP017183_1_4069 or CP017183_1_836

113. b-ketoacyl synthetase (C17:0), EC 2.3.1.179, 2.3.1.41
   18 H+ + 12 NADPH + 6 Malonyl-acyl-carrierprotein- + Fatty Acid (n-C5:0 ACP) => 6 H2O + 6 CO2 + 12 NADP + 6 ACP + heptadecanoyl-ACP (n-C17:0ACP)  (cytosol)
   Genes: CP017183_1_1588 or CP017183_1_3008 or CP017183_1_4069 or CP017183_1_836

Genes: CP017183_1_2543, CP017183_1_2371, CP017183_1_1478, CP017183_1_792, CP017183_1_1586, CP017183_1_4068, CP017183_1_1584, CP017183_1_1588, CP017183_1_3008, CP017183_1_4069, CP017183_1_836, CP017183_1_1009, CP017183_1_1018, CP017183_1_4046

Subsystem: palmitate biosynthesis II (type II fatty acid synthase)